A KEGG organism pathway
Organism: Yersinia pestis D106004 (Prokaryotes > Bacteria > Enterobacteria > Yersinia)
Derived from the reference map by orthology, which does not show that the pathway is active here.

## Reaction sequence 1
1) Phosphatidate => CDP-diacylglycerol. CTP + Phosphatidate <=> Diphosphate + CDP-diacylglycerol (R01799, EC 2.7.7.41). Catalysed by phosphatidate cytidylyltransferase: cdsA (YPD4_2208), YPD4_0916.
2) CDP-diacylglycerol => Phosphatidylserine. CDP-diacylglycerol + L-Serine <=> CMP + Phosphatidylserine (R01800, EC 2.7.8.8). Catalysed by CDP-diacylglycerol---serine O-phosphatidyltransferase: YPD4_2865.
3) Phosphatidylserine => Phosphatidylethanolamine. Phosphatidylserine <=> Phosphatidylethanolamine + CO2 (R02055, EC 4.1.1.65). Catalysed by phosphatidylserine decarboxylase: psd (YPD4_0315).

## Further reactions
  1,2-Diacyl-sn-glycerol => Phosphatidate. ATP + 1,2-Diacyl-sn-glycerol <=> ADP + Phosphatidate (R02240, EC 2.7.1.107). Catalysed by diacylglycerol kinase (ATP): dgkA (YPD4_0275).
  Phosphatidylcholine => 1-Acyl-sn-glycero-3-phosphocholine. Phosphatidylcholine + H2O <=> 1-Acyl-sn-glycero-3-phosphocholine + Fatty acid (R01315, EC 3.1.1.4). Catalysed by phospholipase A1/A2: pldA (YPD4_3380).
  Phosphatidylcholine => 2-Acyl-sn-glycero-3-phosphocholine. Phosphatidylcholine + H2O <=> 2-Acyl-sn-glycero-3-phosphocholine + Fatty acid (R01316, EC 3.1.1.32). Catalysed by phospholipase A1/A2: pldA.
  sn-Glycero-3-phosphocholine => sn-Glycerol 3-phosphate + Choline. sn-Glycero-3-phosphocholine + H2O <=> Choline + sn-Glycerol 3-phosphate (R01030, EC 3.1.4.46). Catalysed by glycerophosphoryl diester phosphodiesterase: glpQ (YPD4_3373), ugpQ (YPD4_3339).
  sn-Glycerol 3-phosphate <=> Glycerone phosphate. sn-Glycerol 3-phosphate + NAD+ <=> Glycerone phosphate + NADH + H+ (R00842, EC 1.1.1.94). Catalysed by glycerol-3-phosphate dehydrogenase (NAD(P)+): gpsA (YPD4_0063).
  1-Acyl-sn-glycerol 3-phosphate => Phosphatidate. Phosphatidate + CoA <=> 1-Acyl-sn-glycerol 3-phosphate + Acyl-CoA (R02241, EC 2.3.1.51). Catalysed by 1-acyl-sn-glycerol-3-phosphate acyltransferase: YPD4_0583.
  sn-Glycerol 3-phosphate <=> Glycerone phosphate. sn-Glycerol 3-phosphate + NADP+ <=> Glycerone phosphate + NADPH + H+ (R00844, EC 1.1.1.94). Catalysed by glycerol-3-phosphate dehydrogenase (NAD(P)+): gpsA.
  sn-Glycerol 3-phosphate <=> Glycerone phosphate. sn-Glycerol 3-phosphate + FAD <=> Glycerone phosphate + FADH2 (R00848, EC 1.1.5.3). Catalysed by glycerol-3-phosphate dehydrogenase: glpA (YPD4_3372), YPD4_3465; glycerol-3-phosphate dehydrogenase subunit B: glpB (YPD4_3371); glycerol-3-phosphate dehydrogenase subunit C: glpC (YPD4_3370).
  sn-Glycerol 3-phosphate => 1-Acyl-sn-glycerol 3-phosphate. sn-Glycerol 3-phosphate + Acyl-CoA <=> 1-Acyl-sn-glycerol 3-phosphate + CoA (R00851, EC 2.3.1.15). Catalysed by glycerol-3-phosphate O-acyltransferase: plsB (YPD4_0274).
  sn-Glycerol 3-phosphate => 1-Acyl-sn-glycerol 3-phosphate. Acyl phosphate + sn-Glycerol 3-phosphate <=> 1-Acyl-sn-glycerol 3-phosphate + Orthophosphate (R12241, EC 2.3.1.275). Catalysed by acyl phosphate:glycerol-3-phosphate acyltransferase: YPD4_0559.
  Phosphatidylserine => 2-Acyl-sn-glycero-3-phosphoserine. Phosphatidylserine + H2O <=> 2-Acyl-sn-glycero-3-phosphoserine + Fatty acid (R04034, EC 3.1.1.32). Catalysed by phospholipase A1/A2: pldA.
  Phosphatidylethanolamine => 1-Acyl-sn-glycero-3-phosphoethanolamine. Phosphatidylethanolamine + H2O <=> 1-Acyl-sn-glycero-3-phosphoethanolamine + Fatty acid (R02053, EC 3.1.1.4). Catalysed by phospholipase A1/A2: pldA.
  sn-Glycero-3-phosphoethanolamine => Ethanolamine + sn-Glycerol 3-phosphate. sn-Glycero-3-phosphoethanolamine + H2O <=> Ethanolamine + sn-Glycerol 3-phosphate (R01470, EC 3.1.4.46). Catalysed by glycerophosphoryl diester phosphodiesterase: glpQ, ugpQ.
  Phosphatidylethanolamine => 2-Acyl-sn-glycero-3-phosphoethanolamine. Phosphatidylethanolamine + H2O <=> 2-Acyl-sn-glycero-3-phosphoethanolamine + Fatty acid (R02054, EC 3.1.1.32). Catalysed by phospholipase A1/A2: pldA.
  2-Acyl-sn-glycero-3-phosphoethanolamine => Phosphatidylethanolamine. Acyl-[acyl-carrier protein] + 2-Acyl-sn-glycero-3-phosphoethanolamine <=> Acyl-carrier protein + Phosphatidylethanolamine (R04864, EC 2.3.1.40). Catalysed by acyl-[acyl-carrier-protein]-phospholipid O-acyltransferase / long-chain-fatty-acid--[acyl-carrier-protein] ligase: aas (YPD4_0870).
  CDP-diacylglycerol => Phosphatidate. CDP-diacylglycerol + H2O <=> CMP + Phosphatidate (R01797, EC 3.6.1.26). Catalysed by CDP-diacylglycerol pyrophosphatase: cdh (YPD4_3507).
  CDP-diacylglycerol => Phosphatidylglycerophosphate. CDP-diacylglycerol + sn-Glycerol 3-phosphate <=> CMP + Phosphatidylglycerophosphate (R01801, EC 2.7.8.5). Catalysed by CDP-diacylglycerol---glycerol-3-phosphate 3-phosphatidyltransferase: pgsA (YPD4_1653).
  Phosphatidylglycerophosphate => Phosphatidylglycerol. Phosphatidylglycerophosphate + H2O <=> Phosphatidylglycerol + Orthophosphate (R02029, EC 3.1.3.27). Catalysed by phosphatidylglycerophosphatase A: pgpA (YPD4_2787); phosphatidylglycerophosphatase B: pgpB (YPD4_1954); phosphatidylglycerophosphatase C: YPD4_2303.
  Phosphatidylglycerol => Cardiolipin. 2 Phosphatidylglycerol <=> Cardiolipin + Glycerol (R07390, EC 2.7.8.-). Catalysed by cardiolipin synthase A/B: cls (YPD4_1926).

## Other genes on the map
  pldB (YPD4_3376): putative lysophospholipase [K01048; EC 3.1.1.5]

The pathway described above: Glycerophospholipid metabolism - Yersinia pestis D106004
KEGG pathway ypd00564
Class: Metabolism > Lipid metabolism

## Modules complete in this genome
  Phosphatidylethanolamine (PE) biosynthesis, PA => PS => PE (M00093)
